Transport in Lactobacillus acetotolerans
Subsystem of Lactobacillus acetotolerans strain UBA4840 (Tjmoutinho/Lactobacillus), a genome-scale metabolic model of Lactobacillus acetotolerans. It holds 88 reactions and 45 genes.
The model file names no subsystems; reactions are grouped by the subsystem or pathway that their identifiers have in BiGG, VMH, KEGG or MetaCyc, so a group may be only a fragment of its pathway.

1. L-methionine R-oxide transport via ABC system
   H2O [cytosol] + ATP [cytosol] + L-methionine R-oxide [extracellular] -> ADP [cytosol] + Phosphate [cytosol] + H+ [cytosol] + L-methionine R-oxide [cytosol]
   Genes: 1600_._18_._peg_._641 and 1600_._18_._peg_._643

2. Lead (Pb+2) ABC transporter
   H2O [cytosol] + ATP [cytosol] + Pb [cytosol] -> ADP [cytosol] + Phosphate [cytosol] + H+ [cytosol] + Pb [extracellular]
   Genes: 1600_._18_._peg_._1283 or 1600_._18_._peg_._1324 or 1600_._18_._peg_._562

3. oligopeptide-transporting ATPase, EC 3.6.3.23, 3.A.1.5.-
   H2O [cytosol] + ATP [cytosol] + L-alanylglycine [extracellular] <-> ADP [cytosol] + Phosphate [cytosol] + H+ [cytosol] + L-alanylglycine [cytosol]
   Genes: 1600_._18_._peg_._313 or 1600_._18_._peg_._315 or 1600_._18_._peg_._312 or (1600_._18_._peg_._316 or 1600_._18_._peg_._318 or 1600_._18_._peg_._319)

4. Dipeptide transport via ABC system (ala-thr), EC 3.A.1.5.-
   H2O [cytosol] + ATP [cytosol] + ala-L-Thr-L [extracellular] -> ADP [cytosol] + Phosphate [cytosol] + H+ [cytosol] + ala-L-Thr-L [cytosol]
   Genes: 1600_._18_._peg_._313 or 1600_._18_._peg_._315 or 1600_._18_._peg_._312 or (1600_._18_._peg_._316 or 1600_._18_._peg_._318 or 1600_._18_._peg_._319)

5. Dipeptide transport via ABC system (ala-glu), EC 3.A.1.5.-
   H2O [cytosol] + ATP [cytosol] + ala-L-glu-L [extracellular] -> ADP [cytosol] + Phosphate [cytosol] + H+ [cytosol] + ala-L-glu-L [cytosol]
   Genes: 1600_._18_._peg_._313 or 1600_._18_._peg_._315 or 1600_._18_._peg_._312 or (1600_._18_._peg_._316 or 1600_._18_._peg_._318 or 1600_._18_._peg_._319)

6. salicin transport via PEP:Pyr PTS
   Phosphoenolpyruvate [cytosol] + Salicin [extracellular] <-> Pyruvate [cytosol] + Salicin-6P [cytosol]
   Genes: 1600_._18_._peg_._811

7. D-glucosamine transport via PEP:Pyr PTS
   Phosphoenolpyruvate [cytosol] + GLUM [extracellular] <-> Pyruvate [cytosol] + D-Glucosamine phosphate [cytosol]
   Genes: 1600_._18_._peg_._811

8. D-fructose transport via PEP:Pyr PTS
   Phosphoenolpyruvate [cytosol] + D-Fructose [extracellular] <-> Pyruvate [cytosol] + D-fructose-1-phosphate [cytosol]
   Genes: 1600_._18_._peg_._811 and 1600_._18_._peg_._943 and 1600_._18_._peg_._943 and 1600_._18_._peg_._943

9. mannitol transport via PEP:Pyr PTS
   Phosphoenolpyruvate [cytosol] + D-Mannitol [extracellular] <-> Pyruvate [cytosol] + D-mannitol-1-phosphate [cytosol]
   Genes: 1600_._18_._peg_._1314 and 1600_._18_._peg_._811

10. maltose transport via PEP:Pyr PTS
   Phosphoenolpyruvate [cytosol] + Maltose [extracellular] <-> Pyruvate [cytosol] + maltose-6-phosphate [cytosol]
   Genes: 1600_._18_._peg_._811

11. sucrose transport via PEP:Pyr PTS
   Phosphoenolpyruvate [cytosol] + Sucrose [extracellular] <-> Pyruvate [cytosol] + 6-Phosphosucrose [cytosol]
   Genes: 1600_._18_._peg_._811

12. Galactitol transport via PEP:Pyr PTS
   Phosphoenolpyruvate [cytosol] + Dulcose [extracellular] <-> Pyruvate [cytosol] + Galactitol 1-phosphate [cytosol]
   Genes: 1600_._18_._peg_._1219 and 1600_._18_._peg_._1220 and 1600_._18_._peg_._811

13. N-Acetyl-D-glucosamine transport via PEP:Pyr PTS
   Phosphoenolpyruvate [cytosol] + N-Acetyl-D-glucosamine [extracellular] <-> Pyruvate [cytosol] + N-Acetyl-D-glucosamine 6-phosphate [cytosol]
   Genes: 1600_._18_._peg_._811

14. arbutin transport via PEP:Pyr PTS
   Phosphoenolpyruvate [cytosol] + Ursin [extracellular] <-> Pyruvate [cytosol] + Arbutin-6P [cytosol]
   Genes: 1600_._18_._peg_._811

15. D-sorbitol transport via PEP:Pyr PTS
   Phosphoenolpyruvate [cytosol] + Sorbitol [extracellular] <-> Pyruvate [cytosol] + Sorbitol 6-phosphate [cytosol]
   Genes: 1600_._18_._peg_._811

16. D-mannose transport via PEP:Pyr PTS
   Phosphoenolpyruvate [cytosol] + D-Mannose [extracellular] <-> Pyruvate [cytosol] + D-mannose-6-phosphate [cytosol]
   Genes: 1600_._18_._peg_._151 or (1600_._18_._peg_._152 and 1600_._18_._peg_._153 and 1600_._18_._peg_._153 and 1600_._18_._peg_._811)

17. D-glucose transport via PEP:Pyr PTS
   D-Glucose [extracellular] + Phosphoenolpyruvate [cytosol] <-> Pyruvate [cytosol] + D-glucose-6-phosphate [cytosol]
   Genes: 1600_._18_._peg_._811

18. trehalose transport via PEP:Pyr PTS
   Phosphoenolpyruvate [cytosol] + TRHL [extracellular] <-> Pyruvate [cytosol] + Trehalose 6-phosphate [cytosol]
   Genes: 1600_._18_._peg_._215 and 1600_._18_._peg_._215 and 1600_._18_._peg_._811

19. cellobiose transport via PEP:Pyr PTS
   Phosphoenolpyruvate [cytosol] + CELB [extracellular] <-> Pyruvate [cytosol] + cellobiose 6-phoshate [cytosol]
   Genes: 1600_._18_._peg_._818 or 1600_._18_._peg_._845 or 1600_._18_._peg_._896

20. Cadmium-translocating P-type ATPase, EC 3.6.3.3, 3.6.3.46, 3.A.3.-.-
   H2O [cytosol] + ATP [cytosol] + Cd2+ [cytosol] -> ADP [cytosol] + Phosphate [cytosol] + H+ [cytosol] + Cd2+ [extracellular]
   Genes: 1600_._18_._peg_._1283 or 1600_._18_._peg_._1324 or 1600_._18_._peg_._562

21. ATP phosphohydrolase (glycerol-3-phosphate-importing), EC 3.6.3.20, 7.6.2.j
   H2O [cytosol] + ATP [cytosol] + Glycerol-3-phosphate [extracellular] -> ADP [cytosol] + Phosphate [cytosol] + H+ [cytosol] + Glycerol-3-phosphate [cytosol]
   Genes: 1600_._18_._peg_._1260 or 1600_._18_._peg_._1262

22. H2Ot5
   H2O [cytosol] -> H2O [extracellular]

23. oligopeptide-transporting ATPase, EC 3.6.3.23, 3.A.1.5.-
   H2O [cytosol] + ATP [cytosol] + Cys-Gly [extracellular] -> ADP [cytosol] + Phosphate [cytosol] + H+ [cytosol] + Cys-Gly [cytosol]
   Genes: 1600_._18_._peg_._313 or 1600_._18_._peg_._315 or 1600_._18_._peg_._312 or (1600_._18_._peg_._316 or 1600_._18_._peg_._318 or 1600_._18_._peg_._319)

24. oligopeptide-transporting ATPase, EC 3.6.3.23, 3.A.1.5.-
   H2O [cytosol] + ATP [cytosol] + Gly-Met [extracellular] -> ADP [cytosol] + Phosphate [cytosol] + H+ [cytosol] + Gly-Met [cytosol]
   Genes: 1600_._18_._peg_._313 or 1600_._18_._peg_._315 or 1600_._18_._peg_._312 or (1600_._18_._peg_._316 or 1600_._18_._peg_._318 or 1600_._18_._peg_._319)

25. phosphate-transporting ATPase, EC 3.6.3.27, 3.A.1.7.-, 7.3.2.1
   H2O [cytosol] + ATP [cytosol] + Phosphate [extracellular] <-> ADP [cytosol] + 2 Phosphate [cytosol] + H+ [cytosol]
   Genes: (1600_._18_._peg_._129 or 1600_._18_._peg_._130) and (1600_._18_._peg_._132 or 1600_._18_._peg_._1357) and 1600_._18_._peg_._128 and 1600_._18_._peg_._131

26. nonpolar-amino-acid-transporting ATPase, EC 3.6.3.22
   H2O [cytosol] + ATP [cytosol] + L-Methionine [extracellular] -> ADP [cytosol] + Phosphate [cytosol] + L-Methionine [cytosol] + H+ [cytosol]
   Genes: 1600_._18_._peg_._641 and 1600_._18_._peg_._643

27. Choline ABC transport
   H2O [cytosol] + ATP [cytosol] + Choline sulfate [extracellular] -> ADP [cytosol] + Phosphate [cytosol] + H+ [cytosol] + Choline sulfate [cytosol]
   Genes: 1600_._18_._peg_._1202

28. choline transport via ABC system
   H2O [cytosol] + ATP [cytosol] + Choline [extracellular] -> ADP [cytosol] + Phosphate [cytosol] + H+ [cytosol] + Choline [cytosol]
   Genes: 1600_._18_._peg_._1202

29. oligopeptide-transporting ATPase, EC 3.6.3.23, 3.A.1.5.-
   H2O [cytosol] + ATP [cytosol] + ala-L-asp-L [extracellular] -> ADP [cytosol] + Phosphate [cytosol] + H+ [cytosol] + ala-L-asp-L [cytosol]
   Genes: 1600_._18_._peg_._313 or 1600_._18_._peg_._315 or 1600_._18_._peg_._312 or (1600_._18_._peg_._316 or 1600_._18_._peg_._318 or 1600_._18_._peg_._319)

30. Gly-Phe ABC transporters, EC 3.A.1.5.-
   H2O [cytosol] + ATP [cytosol] + Gly-Phe [extracellular] -> ADP [cytosol] + Phosphate [cytosol] + H+ [cytosol] + Gly-Phe [cytosol]
   Genes: 1600_._18_._peg_._313 or 1600_._18_._peg_._315 or 1600_._18_._peg_._312 or (1600_._18_._peg_._316 or 1600_._18_._peg_._318 or 1600_._18_._peg_._319)

31. D-methionine transport via ABC system, EC 7.4.2.j
   H2O [cytosol] + ATP [cytosol] + D-Methionine [extracellular] -> ADP [cytosol] + Phosphate [cytosol] + H+ [cytosol] + D-Methionine [cytosol]
   Genes: 1600_._18_._peg_._641 and 1600_._18_._peg_._643

32. Gly-Cys ABC transporters, EC 3.A.1.5.-
   H2O [cytosol] + ATP [cytosol] + Gly-Cys [extracellular] -> ADP [cytosol] + Phosphate [cytosol] + H+ [cytosol] + Gly-Cys [cytosol]
   Genes: 1600_._18_._peg_._313 or 1600_._18_._peg_._315 or 1600_._18_._peg_._312 or (1600_._18_._peg_._316 or 1600_._18_._peg_._318 or 1600_._18_._peg_._319)

33. Xanthine ion-coupled transport, EC 2.A.40.-.-
   H+ [extracellular] + XAN [extracellular] <-> H+ [cytosol] + XAN [cytosol]
   Genes: 1600_._18_._peg_._1109

34. oligopeptide-transporting ATPase, EC 3.6.3.23, 3.A.1.5.-
   H2O [cytosol] + ATP [cytosol] + Gly-Gln [extracellular] -> ADP [cytosol] + Phosphate [cytosol] + H+ [cytosol] + Gly-Gln [cytosol]
   Genes: 1600_._18_._peg_._313 or 1600_._18_._peg_._315 or 1600_._18_._peg_._312 or (1600_._18_._peg_._316 or 1600_._18_._peg_._318 or 1600_._18_._peg_._319)

35. riboflavin transport in via proton symport
   H+ [extracellular] + Riboflavin [extracellular] <-> H+ [cytosol] + Riboflavin [cytosol]
   Genes: 1600_._18_._peg_._249

36. Na+/malate symporter
   L-Malate [extracellular] + Na+ [extracellular] <-> L-Malate [cytosol] + Na+ [cytosol]
   Genes: 1600_._18_._peg_._564

37. Maltose permease MAL31, EC 2.A.56.-.-
   H+ [extracellular] + L-Malate [extracellular] <-> H+ [cytosol] + L-Malate [cytosol]
   Genes: 1600_._18_._peg_._564

38. Gly-Try ABC transporters, EC 3.A.1.5.-
   H2O [cytosol] + ATP [cytosol] + Gly-Tyr [extracellular] -> ADP [cytosol] + Phosphate [cytosol] + H+ [cytosol] + Gly-Tyr [cytosol]
   Genes: 1600_._18_._peg_._313 or 1600_._18_._peg_._315 or 1600_._18_._peg_._312 or (1600_._18_._peg_._316 or 1600_._18_._peg_._318 or 1600_._18_._peg_._319)

39. ATP phosphohydrolase (ferric-ion-transporting), EC 3.6.3.30, 7.2.2.e
   H2O [cytosol] + ATP [cytosol] + fe3 [extracellular] -> ADP [cytosol] + Phosphate [cytosol] + H+ [cytosol] + fe3 [cytosol]

40. Proton sodium antiport
   H+ [cytosol] + Na+ [extracellular] <-> H+ [extracellular] + Na+ [cytosol]
   Genes: 1600_._18_._peg_._1360 or 1600_._18_._peg_._1360

41. manganese transport in via proton symport, EC 2.A.55.-.-
   Mn2+ [extracellular] + H+ [extracellular] -> Mn2+ [cytosol] + H+ [cytosol]
   Genes: 1600_._18_._peg_._1203

42. cobalt transport in/out via permease (no H+)
   Co2+ [cytosol] <-> Co2+ [extracellular]
   Genes: 1600_._18_._peg_._1265

43. L-methionine S-oxide transport via ABC system
   H2O [cytosol] + ATP [cytosol] + L-Methionine S-oxide [extracellular] -> ADP [cytosol] + Phosphate [cytosol] + H+ [cytosol] + L-Methionine S-oxide [cytosol]
   Genes: 1600_._18_._peg_._641 and 1600_._18_._peg_._643

44. Transport of a-ketoglutarate, extracellular, EC 2.A.1.6.-
   2-Oxoglutarate [extracellular] + H+ [extracellular] <-> 2-Oxoglutarate [cytosol] + H+ [cytosol]
   Genes: 1600_._18_._peg_._564

45. Mercury (Hg+2) ABC transporter
   H2O [cytosol] + ATP [cytosol] + Hg2+ [cytosol] -> ADP [cytosol] + Phosphate [cytosol] + H+ [cytosol] + Hg2+ [extracellular]
   Genes: 1600_._18_._peg_._1283 or 1600_._18_._peg_._1324 or 1600_._18_._peg_._562

46. oligopeptide-transporting ATPase, EC 3.6.3.23, 3.A.1.5.-
   H2O [cytosol] + ATP [cytosol] + Ala-Leu [extracellular] -> ADP [cytosol] + Phosphate [cytosol] + H+ [cytosol] + Ala-Leu [cytosol]
   Genes: 1600_._18_._peg_._313 or 1600_._18_._peg_._315 or 1600_._18_._peg_._312 or (1600_._18_._peg_._316 or 1600_._18_._peg_._318 or 1600_._18_._peg_._319)

47. oligopeptide-transporting ATPase, EC 3.6.3.23
   H2O [cytosol] + ATP [cytosol] + gly-asp-L [extracellular] -> ADP [cytosol] + Phosphate [cytosol] + H+ [cytosol] + gly-asp-L [cytosol]
   Genes: 1600_._18_._peg_._313 or 1600_._18_._peg_._315 or 1600_._18_._peg_._312 or (1600_._18_._peg_._316 or 1600_._18_._peg_._318 or 1600_._18_._peg_._319)

48. Hypoxanthine ion-coupled transport
   H+ [extracellular] + HYXN [extracellular] <-> H+ [cytosol] + HYXN [cytosol]
   Genes: 1600_._18_._peg_._1326 or 1600_._18_._peg_._1327

49. Dipeptide transport via ABC system (gly-pro-L), EC 3.A.1.5.-
   H2O [cytosol] + ATP [cytosol] + gly-pro-L [extracellular] -> ADP [cytosol] + Phosphate [cytosol] + H+ [cytosol] + gly-pro-L [cytosol]
   Genes: 1600_._18_._peg_._313 or 1600_._18_._peg_._315 or 1600_._18_._peg_._312 or (1600_._18_._peg_._316 or 1600_._18_._peg_._318 or 1600_._18_._peg_._319)

50. Gly-Leu ABC transporters, EC 3.A.1.5.-
   H2O [cytosol] + ATP [cytosol] + Gly-Leu [extracellular] -> ADP [cytosol] + Phosphate [cytosol] + H+ [cytosol] + Gly-Leu [cytosol]
   Genes: 1600_._18_._peg_._313 or 1600_._18_._peg_._315 or 1600_._18_._peg_._312 or (1600_._18_._peg_._316 or 1600_._18_._peg_._318 or 1600_._18_._peg_._319)

51. O2 transport via diffusion
   O2 [extracellular] <-> O2 [cytosol]

52. Dipeptide transport via ABC system (gly-glu)
   H2O [cytosol] + ATP [cytosol] + gly-glu-L [extracellular] -> ADP [cytosol] + Phosphate [cytosol] + H+ [cytosol] + gly-glu-L [cytosol]
   Genes: 1600_._18_._peg_._313 or 1600_._18_._peg_._315 or 1600_._18_._peg_._312 or (1600_._18_._peg_._316 or 1600_._18_._peg_._318 or 1600_._18_._peg_._319)

53. oligopeptide-transporting ATPase, EC 3.6.3.23, 3.A.1.5.-
   H2O [cytosol] + ATP [cytosol] + Ala-Gln [extracellular] -> ADP [cytosol] + Phosphate [cytosol] + H+ [cytosol] + Ala-Gln [cytosol]
   Genes: 1600_._18_._peg_._313 or 1600_._18_._peg_._315 or 1600_._18_._peg_._312 or (1600_._18_._peg_._316 or 1600_._18_._peg_._318 or 1600_._18_._peg_._319)

54. Uracil permease, EC 2.A.40.-.-
   H+ [extracellular] + Uracil [extracellular] <-> H+ [cytosol] + Uracil [cytosol]
   Genes: 1600_._18_._peg_._1060

55. ATP phosphohydrolase (polar-amino-acid-importing), EC 3.6.3.21, 7.4.2.1
   H2O [cytosol] + ATP [cytosol] + L-Glutamine [extracellular] -> ADP [cytosol] + Phosphate [cytosol] + L-Glutamine [cytosol] + H+ [cytosol]
   Genes: 1600_._18_._peg_._758

56. Dipeptide transport via ABC system (met-ala), EC 3.A.1.5.-
   H2O [cytosol] + ATP [cytosol] + met-L-ala-L [extracellular] -> ADP [cytosol] + Phosphate [cytosol] + H+ [cytosol] + met-L-ala-L [cytosol]
   Genes: 1600_._18_._peg_._313 or 1600_._18_._peg_._315 or 1600_._18_._peg_._312 or (1600_._18_._peg_._316 or 1600_._18_._peg_._318 or 1600_._18_._peg_._319)

57. Dipeptide transport via ABC system (gly-asn), EC 3.A.1.5.-
   H2O [cytosol] + ATP [cytosol] + gly-asn-L [extracellular] -> ADP [cytosol] + Phosphate [cytosol] + H+ [cytosol] + gly-asn-L [cytosol]
   Genes: 1600_._18_._peg_._313 or 1600_._18_._peg_._315 or 1600_._18_._peg_._312 or (1600_._18_._peg_._316 or 1600_._18_._peg_._318 or 1600_._18_._peg_._319)

58. Potassium uptake, EC 1.A.1.-.-
   K+ [extracellular] <-> K+ [cytosol]
   Genes: 1600_._18_._peg_._624

59. oligopeptide-transporting ATPase, EC 3.6.3.23, 3.A.1.5.-
   H2O [cytosol] + ATP [cytosol] + Ala-His [extracellular] -> ADP [cytosol] + Phosphate [cytosol] + H+ [cytosol] + Ala-His [cytosol]
   Genes: 1600_._18_._peg_._313 or 1600_._18_._peg_._315 or 1600_._18_._peg_._312 or (1600_._18_._peg_._316 or 1600_._18_._peg_._318 or 1600_._18_._peg_._319)

60. thiamine transport via ABC system, EC 7.6.2.p
   H2O [cytosol] + ATP [cytosol] + Thiamin [extracellular] -> ADP [cytosol] + Phosphate [cytosol] + H+ [cytosol] + Thiamin [cytosol]
   Genes: 1600_._18_._peg_._141 and 1600_._18_._peg_._142

61. CO2 transporter via diffusion
   CO2 [extracellular] <-> CO2 [cytosol]

62. L-valine transport in via proton symport
   H+ [extracellular] + L-Valine [extracellular] -> H+ [cytosol] + L-Valine [cytosol]

63. calcium transport in/out via proton antiporter, EC 2.A.19.-.-
   Ca2+ [extracellular] + H+ [cytosol] -> Ca2+ [cytosol] + H+ [extracellular]

64. NADH dehydrogenase (demethylmenaquinone-8 & 2.8 protons), EC 1.6.5.3
   NAD [cytosol] + 2.8 H+ [extracellular] + 2-Demethylmenaquinol 8 [cytosol] -> NADH [cytosol] + 3.8 H+ [cytosol] + 2-Demethylmenaquinone 8 [cytosol]

65. ADNt2r
   H+ [extracellular] + Adenosine [extracellular] -> H+ [cytosol] + Adenosine [cytosol]

66. CoA transporter
   CoA [extracellular] -> CoA [cytosol]

67. Transport of putrescine, extracellular
   H+ [extracellular] + Putrescine [extracellular] -> H+ [cytosol] + Putrescine [cytosol]

68. ZN2t4
   Zn2+ [extracellular] + H+ [cytosol] + K+ [cytosol] -> Zn2+ [cytosol] + H+ [extracellular] + K+ [extracellular]

69. folate transport via proton simport
   H+ [extracellular] + Folate [extracellular] -> H+ [cytosol] + Folate [cytosol]

70. Dinucleoside transport (dGTP)
   dGTP [extracellular] -> dGTP [cytosol]

71. M-diaminopimelic acid ABC transport, EC 7.4.2.-
   H2O [cytosol] + ATP [cytosol] + meso-2,6-Diaminopimelate [extracellular] -> ADP [cytosol] + Phosphate [cytosol] + H+ [cytosol] + meso-2,6-Diaminopimelate [cytosol]

72. chlorideion transport out via diffusion
   Cl- [extracellular] -> Cl- [cytosol]

73. Transport of deoxyadenosine, extracellular
   H+ [extracellular] + Deoxyadenosine [extracellular] -> H+ [cytosol] + Deoxyadenosine [cytosol]

74. Heme transport via ABC system
   H2O [cytosol] + ATP [cytosol] + Heme [extracellular] -> ADP [cytosol] + Phosphate [cytosol] + Heme [cytosol] + H+ [cytosol]

75. L-tryptophan transport in via proton symport, EC 2.A.3.1.-
   L-Tryptophan [extracellular] + H+ [extracellular] -> L-Tryptophan [cytosol] + H+ [cytosol]

76. ARGt2
   L-Arginine [extracellular] + H+ [extracellular] -> L-Arginine [cytosol] + H+ [cytosol]

77. spermidine transport via ABC system, EC 3.6.3.31
   H2O [cytosol] + ATP [cytosol] + Spermidine [extracellular] -> ADP [cytosol] + Phosphate [cytosol] + H+ [cytosol] + Spermidine [cytosol]

78. Octadecanoate transport via proton symport
   H+ [extracellular] + ocdca [extracellular] -> H+ [cytosol] + ocdca [cytosol]

79. NADP transporter
   NADP [extracellular] -> NADP [cytosol]

80. Transport of thymidine, extracellular
   H+ [extracellular] + Thymidine [extracellular] -> H+ [cytosol] + Thymidine [cytosol]

81. Nucleoside transport (GTP)
   GTP [extracellular] -> GTP [cytosol]

82. ATP phosphohydrolase (polar-amino-acid-importing), EC 3.6.3.21
   H2O [cytosol] + ATP [cytosol] + L-Lysine [extracellular] -> ADP [cytosol] + Phosphate [cytosol] + L-Lysine [cytosol] + H+ [cytosol]

83. Menaquinone transport
   Menaquinone 7 [extracellular] -> Menaquinone 7 [cytosol]

84. Branched chain amino acid:H+ symporter (Isoleucine)
   H+ [extracellular] + L-Isoleucine [extracellular] -> H+ [cytosol] + L-Isoleucine [cytosol]

85. Copper transport via ABC system
   H2O [cytosol] + ATP [cytosol] + Cu2+ [extracellular] -> ADP [cytosol] + Phosphate [cytosol] + Cu2+ [cytosol] + H+ [cytosol]
   Genes: 1600_._18_._peg_._1283 or 1600_._18_._peg_._1324 or 1600_._18_._peg_._562

86. Copper-transporting ATPase, EC 3.6.3.-, 3.6.3.4, 3.A.3.-.-
   H2O [cytosol] + ATP [cytosol] + Cu2+ [cytosol] -> ADP [cytosol] + Phosphate [cytosol] + Cu2+ [extracellular] + H+ [cytosol]
   Genes: 1600_._18_._peg_._1283 or 1600_._18_._peg_._1324 or 1600_._18_._peg_._562

87. Mg2+-importing ATPase, EC 3.6.3.2, 7.2.2.m
   H2O [cytosol] + ATP [cytosol] + Mg [extracellular] -> ADP [cytosol] + Phosphate [cytosol] + H+ [cytosol] + Mg [cytosol]

88. magnesium transport in/out via permease (no H+), EC 1.A.35.-.-
   Mg [cytosol] <-> Mg [extracellular]
   Genes: 1600_._18_._peg_._1265

Genes: 1600_._18_._peg_._641, 1600_._18_._peg_._643, 1600_._18_._peg_._1283, 1600_._18_._peg_._1324, 1600_._18_._peg_._562, 1600_._18_._peg_._313, 1600_._18_._peg_._315, 1600_._18_._peg_._312, 1600_._18_._peg_._316, 1600_._18_._peg_._318, 1600_._18_._peg_._319, 1600_._18_._peg_._811, 1600_._18_._peg_._943, 1600_._18_._peg_._1260, 1600_._18_._peg_._1262, 1600_._18_._peg_._1314, 1600_._18_._peg_._129, 1600_._18_._peg_._130, 1600_._18_._peg_._132, 1600_._18_._peg_._1357, 1600_._18_._peg_._128, 1600_._18_._peg_._131, 1600_._18_._peg_._1202, 1600_._18_._peg_._1219, 1600_._18_._peg_._1220, 1600_._18_._peg_._1109, 1600_._18_._peg_._249, 1600_._18_._peg_._564, 1600_._18_._peg_._151, 1600_._18_._peg_._152, 1600_._18_._peg_._153, 1600_._18_._peg_._1360, 1600_._18_._peg_._1203, 1600_._18_._peg_._1265, 1600_._18_._peg_._215, 1600_._18_._peg_._1326, 1600_._18_._peg_._1327, 1600_._18_._peg_._1060, 1600_._18_._peg_._758, 1600_._18_._peg_._624, 1600_._18_._peg_._141, 1600_._18_._peg_._142, 1600_._18_._peg_._818, 1600_._18_._peg_._845, 1600_._18_._peg_._896